Dorea formicigenerans ATCC 27755 (cgj-tang/MAMBO_MCMC_run): genome-scale metabolic model of Dorea formicigenerans ATCC 27755
File Dorea_1.xml in the GitHub repository cgj-tang/MAMBO_MCMC_run.

The model has 1231 reactions, 1105 metabolites and 734 genes. Metabolites by compartment: cytosol 972, extracellular 133.
The model file names no subsystems; reactions are grouped by the subsystem or pathway that their identifiers have in BiGG, VMH, KEGG or MetaCyc, so a group may be only a fragment of its pathway.

Subsystems (reactions, genes):
- Glycerophospholipid metabolism: 170, 20
- Exchange and demand reactions: 133, 0
- Cofactor and Prosthetic Group Biosynthesis: 78, 70
- Transport, extracellular: 73, 49
- Transport: 69, 72
- Fatty acid synthesis: 67, 11
- Nucleotide Salvage Pathway: 62, 30
- Alternate Carbon Metabolism: 61, 62
- Cell Envelope Biosynthesis: 43, 23
- Cell wall biosynthesis: 28, 8
- Glycolysis / Gluconeogenesis: 24, 37
- Arginine and proline metabolism: 19, 22
- Purine and Pyrimidine Biosynthesis: 19, 26
- Folate Metabolism: 19, 17
- Valine, leucine, and isoleucine metabolism: 18, 17
- Peptide metabolism: 15, 4
- Tyrosine, Tryptophan, and Phenylalanine Metabolism: 15, 18
- Nucleotide interconversion: 13, 9
- Pyruvate metabolism: 12, 23
- Histidine metabolism: 12, 14
- Pentose phosphate pathway: 12, 15
- Membrane Lipid Metabolism: 11, 6
- Oxidative Phosphorylation: 10, 14
- Reactions with no subsystem: 9, 10
- Exchange/demand reaction: 9, 114
- Citric Acid Cycle: 9, 13
- Vitamins and Cofactor Biosynthesis: 8, 8
- Alanine and Aspartate Metabolism: 8, 10
- Methionine and cysteine metabolism: 7, 10
- Methionine Metabolism: 7, 11
- Propanoate metabolism: 6, 9
- Threonine and Lysine Metabolism: 6, 9
- NAD Metabolism: 6, 5
- Starch and sucrose metabolism: 6, 5
- Terpenoid backbone biosynthesis: 6, 5
- Vitamin B12 metabolism: 5, 5
- Cysteine Metabolism: 5, 8
- Glycine, serine, alanine, and threonine metabolism: 5, 9
- Glutamate metabolism: 5, 8
- COA SYNTHESIS: 4, 6
- Pentose and glucuronate interconversions: 4, 4
- Glycine and Serine Metabolism: 4, 3
- Porphyrin and chlorophyll metabolism: 4, 4
- Pyrimidine catabolism: 4, 3
- Glyoxylate and dicarboxylate metabolism: 4, 4
- Fatty acid activation: 4, 4
- Peptidoglycan Metabolism: 4, 3
- Methylglyoxal Metabolism: 4, 4
- Valine, leucine and isoleucine degradation: 4, 2
- Lysine metabolism: 3, 3
- Aminosugars metabolism: 3, 3
- Amino Acid Metabolism: 3, 8
- Nucleotide Metabolism: 3, 4
- Thiamine metabolism: 3, 4
- Nitrogen metabolism: 3, 5
- Purine metabolism: 3, 3
- Fructose and mannose metabolism: 3, 3
- Galactose metabolism: 3, 3
- TETRAHYDROBIOPTERIN METABOLISM: 3, 1
- Tyrosine metabolism: 2, 2
- beta-Alanine metabolism: 2, 1
- Ubiquinone and other terpenoid-quinone biosynthesis: 2, 1
- Pyrimidine metabolism: 2, 2
- Folate biosynthesis: 2, 2
- Riboflavin metabolism: 2, 2
- Cholesterol metabolism: 2, 2
- Teichoic acid biosynthesis: 2, 2
- Purine synthesis: 2, 2
- Amino acids and related molecules: 2, 2
- Anaplerotic Reactions: 2, 2
- Pyrimidine synthesis: 2, 1
- Sulfur metabolism: 2, 6
- Tryptophan metabolism: 2, 1
- Aminosugar metabolism: 2, 2
- Aminobenzoate degradation: 1, 1
- Energy Production and Conversion: 1, 4
- Phenylalanine, tyrosine and tryptophan biosynthesis: 1, 1
- Respiration: 1, 21
- Biotin metabolism: 1, 6
- Other Amino Acid Metabolism: 1, 1
- Redox Metabolism: 1, 1
- Lysine biosynthesis: 1, 1
- Glycerolipid metabolism: 1, 1
- Coenzymes and prosthetic groups: 1, 1
- Inositol phosphate metabolism: 1, 1
- Fatty Acid Degradation: 1, 4
- Methane metabolism: 1, 2
- N-Glycan biosynthesis: 1, 1
- Glycine, serine and threonine metabolism: 1, 4
- One carbon pool by folate: 1, 3
- Glutathione metabolism: 1, 1
- Peptidoglycan biosynthesis: 1, 1
- Alternate Carbon and Nitrogen source, Dipeptide Metabolism: 1, 4
- Lipopolysaccharide Biosynthesis / Recycling: 1, 1
- Channel-type facilitator: 1, 6
- Phenylalanine metabolism: 1, 3
- Squalene and cholesterol synthesis: 1, 2
- Aromatic Compounds Degradation, B Ketoadipate pathway: 1, 1
- Nucleotides and nucleic acids: 1, 1
- Nicotinate and nicotinamide metabolism: 1, 1
- Vitamin B2 metabolism: 1, 1
- Cofactor biosynthesis: Vitamin B12: 1, 1
- Butanoate metabolism: 1, 1
- Central Metabolism: 1, 1
- CoA Biosynthesis: 1, 1
- VITAMIN A METABOLISM: 1, 1
- LIPOATE METABOLISM: 1, 1
- Carbon fixation in photosynthetic organisms: 1, 1
- PEP-dependent transporter: 1, 3
- Selenoamino acid metabolism: 1, 1
- Alanine, aspartate and glutamate metabolism: 1, 1
- Lipopolysaccharide biosynthesis: 1, 1
- Cofactor and Prosthetic Group Metabolism: 1, 6
- Purine catabolism: 1, 1
- Bile acid synthesis: 1, 1

Biomass reaction biomass0: 0.0079397 10-Formyltetrahydrofolate + 0.0079397 2-Demethylmenaquinone 8 + 0.0079397 5-Methyltetrahydrofolate + 0.0079397 acyl carrier protein + 0.0018061 Peptidoglycan polymer (n subunits) + 0.0079397 Adenosylcobalamin + 0.0018061 Anteisoheptadecanoyllipoteichoic acid (n=24), linked, unsubstituted + 0.0018061 Anteisoheptadecanoyllipoteichoic acid (n=24), linked, N-acetyl-D-glucosamine + 0.0018061 Anteisoheptadecanoyllipoteichoic acid (n=24), linked, D-alanine substituted + 0.0018061 Anteisoheptadecanoyllipoteichoic acid (n=24), linked, glucose substituted + 0.26756 L-alanine + 0.0079397 S-Adenosyl-L-methionine + 0.1934 L-argininium(1+) + 0.14833 L-asparagine + 0.14833 L-aspartate(1-) + 41.2914 ATP + 0.0079397 calcium(2+) + 0.0079397 Chloride + 0.0085871 cardiolipin (tetraoctadecanoyl, n-C18:0) + 0.0085871 cardiolipin (14-methyl-hexadecanoyl, anteiso-C17) + 0.0085871 cardiolipin (15-methyl-hexadecanoyl, iso-C17) + 0.0079397 Coenzyme A + 0.0079397 Co2+ + 0.026124 CTP + 0.0079397 Cu2+ + 0.056954 L-cysteine + 0.015864 dATP + 0.011012 dCTP + 0.011012 dGTP + DNA replication + 0.015864 dTTP + 0.0079397 Flavin adenine dinucleotide oxidized + 0.0079397 Fe2+ + 0.0079397 Fe3+ + 0.26101 L-glutamine + 0.26101 L-glutamate(1-) + 0.40933 Glycine + 0.0018061 glycerol teichoic acid (n=45), linked, unsubstituted + 0.0018061 glycerol teichoic acid (n=45), linked, D-ala substituted + 0.0018061 glycerol teichoic acid (n=45), linked, glucose substituted + 0.0079397 Reduced glutathione + 0.042403 GTP + 41.257 proton + 0.081948 L-histidine + 0.0018061 Isoheptadecanoyllipoteichoic acid (n=24), linked, unsubstituted + 0.0018061 Isoheptadecanoyllipoteichoic acid (n=24), linked, N-acetyl-D-glucosamine + 0.0018061 Isoheptadecanoyllipoteichoic acid (n=24), linked, D-alanine substituted + 0.0018061 Isoheptadecanoyllipoteichoic acid (n=24), linked, glucose substituted + 0.27043 L-isoleucine + 0.0079397 potassium + 0.34746 L-leucine + 0.3237 L-lysinium(1+) + 0.1135 L-methionine + 0.0079397 magnesium + 0.0079397 Mn2+ + 0.0079397 Menaquinone 8 + 0.0079397 Nicotinamide adenine dinucleotide + 0.0079397 Nicotinamide adenine dinucleotide phosphate + 0.0085871 phosphatidylethanolamine (dioctadecanoyl, n-C18:0) + 0.0085871 Phosphatidylethanolamine (14-methyl-hexadecanoyl, anteiso-C17) + 0.0085871 Phosphatidylethanolamine (15-methyl-hexadecanoyl, iso-C17) + 0.0085871 Phosphatidylglycerol (dioctadecanoyl, n-C18:0) + 0.0085871 Phosphatidylglycerol (14-methyl-hexadecanoyl, anteiso-C17) + 0.0085871 Phosphatidylglycerol (15-methyl-hexadecanoyl, iso-C17) + 0.17619 L-phenylalanine + 0.0079397 Protoheme + 0.16103 L-proline + Protein biosynthesis + 0.0079397 Putrescine + 0.0079397 Pyridoxal 5'-phosphate + 0.0079397 Ubiquinone-8 + 0.0079397 Riboflavin + RNA transcription + 0.21675 L-serine + 0.0079397 Siroheme + 0.0079397 sulfate + 0.0079397 Spermidine + 0.0018061 Stearoyllipoteichoic acid (n=24), linked, unsubstituted + 0.0018061 Stearoyllipoteichoic acid (n=24), linked, N-acetyl-D-glucosamine + 0.0018061 Stearoyllipoteichoic acid (n=24), linked, D-alanine substituted + 0.0018061 Stearoyllipoteichoic acid (n=24), linked, glucose substituted + 0.0018061 minor teichoic acid (acetylgalactosamine glucose phosphate, n=30) + 0.0079397 5,6,7,8-Tetrahydrofolate + 0.0079397 Thiamine diphosphate + 0.18684 L-threonine + 0.054496 L-tryptophan + 0.11104 L-tyrosine + 0.0018061 Undecaprenyl diphosphate + 0.028225 UTP + 0.30772 L-valine + 0.0079397 Zinc => 0.0072242 Peptidoglycan polymer (n-1 subunits) + 41.257 ADP + 0.0079397 apoprotein + Produced biomass + 0.0079397 Cobinamide + 0.0079397 5,6-Dimethylbenzimidazole + 45.354 Water + 41.2491 hydrogenphosphate + 0.1849 Diphosphate